Pathway: Microbial metabolism in diverse environments - Crateriforma spongiae
KEGG pathway cspn01120
Organism: Crateriforma spongiae (Prokaryotes > Bacteria > Planctomycetota > Crateriforma)
Genes are placed on KEGG's reference pathway by orthology. The organism may not use every step.
Only part of this genome's gene assignments is listed here.
Class: Pathway map

Pentose phosphate pathway, oxidative phase, glucose-6P => ribulose-5P (module M00006, complete in this genome):
1) beta-D-Glucose 6-phosphate <=> D-Glucono-1,5-lactone 6-phosphate. beta-D-Glucose 6-phosphate + NADP+ <=> D-Glucono-1,5-lactone 6-phosphate + NADPH + H+ (R02736, EC 1.1.1.363, 1.1.1.49). Catalysed by glucose-6-phosphate 1-dehydrogenase: zwf (ACLV6H_18050). Alternatively: beta-D-Glucose 6-phosphate + NAD+ <=> D-Glucono-1,5-lactone 6-phosphate + NADH + H+ (R10907, EC 1.1.1.363). Catalysed by glucose-6-phosphate 1-dehydrogenase: zwf.
2) D-Glucono-1,5-lactone 6-phosphate <=> 6-Phospho-D-gluconate. D-Glucono-1,5-lactone 6-phosphate + H2O <=> 6-Phospho-D-gluconate (R02035, EC 3.1.1.31). Catalysed by 6-phosphogluconolactonase: pgl (ACLV6H_04440).
3) 6-Phospho-D-gluconate <=> D-Ribulose 5-phosphate. 6-Phospho-D-gluconate + NADP+ <=> D-Ribulose 5-phosphate + CO2 + NADPH + H+ (R01528, EC 1.1.1.44). Catalysed by 6-phosphogluconate dehydrogenase: gnd (ACLV6H_15565). Alternatively: 6-Phospho-D-gluconate + NAD+ <=> D-Ribulose 5-phosphate + CO2 + NADH + H+ (R10221, EC 1.1.1.343). Catalysed by 6-phosphogluconate dehydrogenase: gnd.

Formaldehyde assimilation, ribulose monophosphate pathway (module M00345, complete in this genome):
1) D-Ribulose 5-phosphate + Formaldehyde <=> D-arabino-Hex-3-ulose 6-phosphate. Reaction R05338.
2) D-arabino-Hex-3-ulose 6-phosphate <=> D-Fructose 6-phosphate. Reaction R05339.
3) D-Fructose 6-phosphate <=> D-Fructose 1,6-bisphosphate. ATP + D-Fructose 6-phosphate <=> ADP + D-Fructose 1,6-bisphosphate (R00756, EC 2.7.1.11). Catalysed by ATP-dependent phosphofructokinase / diphosphate-dependent phosphofructokinase: ACLV6H_13180.
4) D-Fructose 1,6-bisphosphate <=> D-Glyceraldehyde 3-phosphate. D-Fructose 1,6-bisphosphate <=> Glycerone phosphate + D-Glyceraldehyde 3-phosphate (R01068, EC 4.1.2.13). Catalysed by fructose-bisphosphate aldolase, class II: fba (ACLV6H_14840).

Assimilatory sulfate reduction, sulfate => H2S (module M00176, complete in this genome):
1) Sulfate <=> Adenylyl sulfate. ATP + Sulfate <=> Diphosphate + Adenylyl sulfate (R00529, EC 2.7.7.4). Catalysed by bifunctional enzyme CysN/CysC: cysN (ACLV6H_18455); sulfate adenylyltransferase subunit 2: cysD (ACLV6H_18450).
2) Adenylyl sulfate <=> 3'-Phosphoadenylyl sulfate. ATP + Adenylyl sulfate <=> ADP + 3'-Phosphoadenylyl sulfate (R00509, EC 2.7.1.25). Catalysed by adenylylsulfate kinase: cysC (ACLV6H_09240); bifunctional enzyme CysN/CysC: cysN.
3) 3'-Phosphoadenylyl sulfate <=> Sulfite. Reaction R02021.
4) Sulfite <=> Hydrogen sulfide. Reaction R00858 or R00859.

Phosphate acetyltransferase-acetate kinase pathway, acetyl-CoA => acetate (module M00579, complete in this genome):
1) Acetyl-CoA <=> Acetyl phosphate. Acetyl-CoA + Orthophosphate <=> CoA + Acetyl phosphate (R00230, EC 2.3.1.8). Catalysed by phosphate acetyltransferase: pta (ACLV6H_08385); putative phosphotransacetylase: pduL (ACLV6H_06150).
2) Acetyl phosphate <=> Acetate. ATP + Acetate <=> ADP + Acetyl phosphate (R00315, EC 2.7.2.1). Catalysed by acetate kinase: ACLV6H_08380.

Pentose phosphate pathway (Pentose phosphate cycle) (module M00004, partly present):
1) beta-D-Glucose 6-phosphate <=> D-Glucono-1,5-lactone 6-phosphate. Reaction R02736 (zwf), as in step 1 of module M00006. Alternatively: Reaction R10907 (zwf), as in step 1 of module M00006.
2) D-Glucono-1,5-lactone 6-phosphate <=> 6-Phospho-D-gluconate. Reaction R02035 (pgl), as in step 2 of module M00006.
3) 6-Phospho-D-gluconate <=> D-Ribulose 5-phosphate. Reaction R01528 (gnd), as in step 3 of module M00006. Alternatively: Reaction R10221 (gnd), as in step 3 of module M00006.
4) D-Ribulose 5-phosphate <=> D-Xylulose 5-phosphate. Reaction R01529.
5) From the product of step 3: D-Ribulose 5-phosphate <=> D-Ribose 5-phosphate. D-Ribose 5-phosphate <=> D-Ribulose 5-phosphate (R01056, EC 5.3.1.6). Catalysed by ribose 5-phosphate isomerase B: rpiB (ACLV6H_10720), rpiB (ACLV6H_19135).
6) D-Ribose 5-phosphate + D-Xylulose 5-phosphate <=> Sedoheptulose 7-phosphate + D-Glyceraldehyde 3-phosphate. Reaction R01641.
7) Sedoheptulose 7-phosphate + D-Glyceraldehyde 3-phosphate <=> D-Erythrose 4-phosphate + D-Fructose 6-phosphate. Reaction R08575.
8) D-Erythrose 4-phosphate + D-Xylulose 5-phosphate <=> D-Fructose 6-phosphate + D-Glyceraldehyde 3-phosphate. Reaction R01067.
9) D-Fructose 6-phosphate <=> alpha-D-Glucose 6-phosphate. alpha-D-Glucose 6-phosphate <=> D-Fructose 6-phosphate (R13199, EC 5.3.1.9). Catalysed by glucose-6-phosphate isomerase: ACLV6H_14470.
10) alpha-D-Glucose 6-phosphate <=> beta-D-Glucose 6-phosphate (R02739, EC 5.3.1.9). Catalysed by glucose-6-phosphate isomerase: ACLV6H_14470.

Semi-phosphorylative Entner-Doudoroff pathway, gluconate => glycerate-3P (module M00308, partly present):
1) D-Gluconic acid <=> 2-Dehydro-3-deoxy-D-gluconate. Reaction R01538.
2) 2-Dehydro-3-deoxy-D-gluconate <=> 2-Dehydro-3-deoxy-6-phospho-D-gluconate. Reaction R01541.
3) 2-Dehydro-3-deoxy-6-phospho-D-gluconate <=> D-Glyceraldehyde 3-phosphate + Pyruvate (R05605, EC 4.1.2.14). Catalysed by 2-dehydro-3-deoxyphosphogluconate aldolase / (4S)-4-hydroxy-2-oxoglutarate aldolase: ACLV6H_09730.
4) D-Glyceraldehyde 3-phosphate <=> 3-Phospho-D-glyceroyl phosphate. D-Glyceraldehyde 3-phosphate + Orthophosphate + NAD+ <=> 3-Phospho-D-glyceroyl phosphate + NADH + H+ (R01061, EC 1.2.1.12). Catalysed by glyceraldehyde 3-phosphate dehydrogenase (phosphorylating): gap (ACLV6H_02235).
5) 3-Phospho-D-glyceroyl phosphate <=> 3-Phospho-D-glycerate. ATP + 3-Phospho-D-glycerate <=> ADP + 3-Phospho-D-glyceroyl phosphate (R01512, EC 2.7.2.3). Catalysed by phosphoglycerate kinase: ACLV6H_26120.

Further reactions:
Acetyl-CoA <=> Malonyl-CoA. ATP + Acetyl-CoA + HCO3- <=> ADP + Orthophosphate + Malonyl-CoA (R00742, EC 6.4.1.2). Catalysed by acetyl-CoA carboxylase, biotin carboxylase subunit: accC (ACLV6H_16935); acetyl-CoA carboxylase carboxyl transferase subunit beta: accD (ACLV6H_02350); acetyl-CoA carboxylase biotin carboxyl carrier protein: accB (ACLV6H_16930).
Succinate <=> Fumarate. Quinone + Succinate <=> Hydroquinone + Fumarate (R02164, EC 1.3.5.1). Catalysed by succinate dehydrogenase flavoprotein subunit: sdhA (ACLV6H_18255); succinate dehydrogenase iron-sulfur subunit: sdhB (ACLV6H_18250).
Pyruvate <=> Phosphoenolpyruvate. ATP + Pyruvate + Orthophosphate <=> AMP + Phosphoenolpyruvate + Diphosphate (R00206, EC 2.7.9.1). Catalysed by pyruvate, orthophosphate dikinase: ppdK (ACLV6H_16110).
Oxaloacetate <=> (S)-Malate. (S)-Malate + NAD+ <=> Oxaloacetate + NADH + H+ (R00342, EC 1.1.1.37). Catalysed by malate dehydrogenase: mdh (ACLV6H_18595).
Succinate <=> Succinyl-CoA. ATP + Succinate + CoA <=> ADP + Orthophosphate + Succinyl-CoA (R00405, EC 6.2.1.5). Catalysed by succinyl-CoA synthetase alpha subunit: sucD (ACLV6H_16160); succinyl-CoA synthetase beta subunit: sucC (ACLV6H_16165).
2-Oxoglutarate <=> L-Glutamate. L-Glutamate + NADP+ + H2O <=> 2-Oxoglutarate + Ammonia + NADPH + H+ (R00248, EC 1.4.1.13, 1.4.1.3). Catalysed by glutamate dehydrogenase (NAD(P)+): ACLV6H_09165; glutamate synthase (NADPH) small chain: gltA (ACLV6H_11875).
D-Glyceraldehyde 3-phosphate <=> Glycerone phosphate (R01015, EC 5.3.1.1). Catalysed by triosephosphate isomerase (TIM): tpiA (ACLV6H_11060).
D-Erythrose 4-phosphate + Glycerone phosphate <=> Sedoheptulose 1,7-bisphosphate. Sedoheptulose 1,7-bisphosphate <=> Glycerone phosphate + D-Erythrose 4-phosphate (R01829, EC 4.1.2.13). Catalysed by fructose-bisphosphate aldolase, class II: fba.
(S)-2-Hydroxyglutarate <=> 2-Oxoglutarate. (S)-2-Hydroxyglutarate + Quinone <=> 2-Oxoglutarate + Hydroquinone (R12217, EC 1.1.5.13). Catalysed by (S)-2-hydroxyglutarate dehydrogenase: lhgO (ACLV6H_13175).
Glycine <=> L-Serine. 5,10-Methylenetetrahydrofolate + Glycine + H2O <=> Tetrahydrofolate + L-Serine (R00945, EC 2.1.2.1). Catalysed by glycine hydroxymethyltransferase: glyA (ACLV6H_08815).
Phenylacetic acid <=> Phenylacetyl-CoA. ATP + Phenylacetic acid + CoA <=> AMP + Diphosphate + Phenylacetyl-CoA (R02539, EC 6.2.1.30). Catalysed by phenylacetate-CoA ligase: ACLV6H_07800.
Formylmethanofuran <=> 5-Formyl-5,6,7,8-tetrahydromethanopterin. Formylmethanofuran + 5,6,7,8-Tetrahydromethanopterin <=> Methanofuran + 5-Formyl-5,6,7,8-tetrahydromethanopterin (R03390, EC 2.3.1.101). Catalysed by formylmethanofuran--tetrahydromethanopterin N-formyltransferase: fhcD (ACLV6H_03155), fhcD (ACLV6H_25405).
5-Formyl-5,6,7,8-tetrahydromethanopterin <=> 5,10-Methenyltetrahydromethanopterin. 5,10-Methenyltetrahydromethanopterin + H2O <=> 5-Formyl-5,6,7,8-tetrahydromethanopterin + H+ (R03464, EC 3.5.4.27). Catalysed by methenyltetrahydromethanopterin cyclohydrolase: mch (ACLV6H_23310).
Acetate <=> Acetyl-CoA. ATP + Acetate + CoA <=> AMP + Diphosphate + Acetyl-CoA (R00235, EC 6.2.1.1). Catalysed by acetyl-CoA synthetase: acs (ACLV6H_23225).
5,10-Methylenetetrahydrofolate <=> 5-Methyltetrahydrofolate. 5-Methyltetrahydrofolate + NAD+ <=> 5,10-Methylenetetrahydrofolate + NADH + H+ (R07168, EC 1.5.1.54). Catalysed by methylenetetrahydrofolate reductase (NADH): metF (ACLV6H_14060).
(2R)-3-Sulfolactate <=> 3-Sulfopyruvate. (2R)-3-Sulfolactate + NAD+ <=> 3-Sulfopyruvate + NADH + H+ (R07136, EC 1.1.1.37). Catalysed by malate dehydrogenase: mdh.
L-Ribulose 5-phosphate <=> D-Xylulose 5-phosphate (R05850, EC 5.1.3.4). Catalysed by L-ribulose-5-phosphate 4-epimerase: araD (ACLV6H_06305).
Nitrite <=> Ammonia. Ammonia + 2 H2O + 6 Ferricytochrome c <=> Nitrite + 6 Ferrocytochrome c + 6 H+ (R05712, EC 1.7.2.2). Catalysed by cytochrome c nitrite reductase small subunit: nrfH (ACLV6H_13790).
Acetylene <=> Ethylene. Acetylene + Reduced ferredoxin + 2 H+ + ATP + H2O <=> Ethylene + Oxidized ferredoxin + ADP + Orthophosphate (R05496, EC 1.18.6.1). Catalysed by nitrogenase molybdenum-iron protein alpha chain: nifD (ACLV6H_23040); nitrogenase iron protein NifH: nifH (ACLV6H_23035).
Glycolaldehyde <=> Glycolate. Glycolaldehyde + NAD+ + H2O <=> Glycolate + NADH + H+ (R01333, EC 1.2.1.21). Catalysed by lactaldehyde dehydrogenase / glycolaldehyde dehydrogenase: aldA (ACLV6H_09070).
Pyruvate <=> Phosphoenolpyruvate. ATP + Pyruvate <=> ADP + Phosphoenolpyruvate (R00200, EC 2.7.1.40). Catalysed by pyruvate kinase: pyk (ACLV6H_11680), pyk (ACLV6H_12185).
Pyruvate <=> Acetyl-CoA. Pyruvate + CoA + NAD+ <=> Acetyl-CoA + CO2 + NADH + H+ (R00209, EC 1.2.1.104). Catalysed by pyruvate dehydrogenase E1 component: aceE (ACLV6H_22530); dihydrolipoyl dehydrogenase: lpdA (ACLV6H_04150), lpdA (ACLV6H_24385).
L-Glutamate <=> L-Glutamine. 2 L-Glutamate + 2 Oxidized ferredoxin <=> L-Glutamine + 2-Oxoglutarate + 2 Reduced ferredoxin + 2 H+ (R00021, EC 1.4.7.1). Catalysed by glutamate synthase (ferredoxin): gltB (ACLV6H_14295).
L-Glutamate <=> L-Glutamine. 2 L-Glutamate + NADP+ <=> L-Glutamine + 2-Oxoglutarate + NADPH + H+ (R00114, EC 1.4.1.13). Catalysed by glutamate synthase (NADPH) small chain: gltA.
L-Glutamate <=> 2-Oxoglutarate. L-Glutamate + NAD+ + H2O <=> 2-Oxoglutarate + Ammonia + NADH + H+ (R00243, EC 1.4.1.3). Catalysed by glutamate dehydrogenase (NAD(P)+): ACLV6H_09165.
2-Oxoglutarate <=> Succinyl-CoA. 2-Oxoglutarate + CoA + NAD+ <=> Succinyl-CoA + CO2 + NADH + H+ (R08549, EC 1.2.1.105). Catalysed by dihydrolipoyl dehydrogenase: lpdA; 2-oxoglutarate dehydrogenase E2 component (dihydrolipoamide succinyltransferase): odhB (ACLV6H_25015).
L-Glutamyl-tRNA(Glu) <=> (S)-4-Amino-5-oxopentanoate. L-Glutamyl-tRNA(Glu) + NADPH + H+ <=> (S)-4-Amino-5-oxopentanoate + tRNA(Glu) + NADP+ (R04109, EC 1.2.1.70). Catalysed by glutamyl-tRNA reductase: hemA (ACLV6H_08465).
5-Aminolevulinate <=> Porphobilinogen. 2 5-Aminolevulinate <=> Porphobilinogen + 2 H2O (R00036, EC 4.2.1.24). Catalysed by porphobilinogen synthase: hemB (ACLV6H_07035).
Porphobilinogen <=> Hydroxymethylbilane. 4 Porphobilinogen + H2O <=> Hydroxymethylbilane + 4 Ammonia (R00084, EC 2.5.1.61). Catalysed by hydroxymethylbilane synthase: hemC (ACLV6H_16965).
Hydroxymethylbilane <=> Uroporphyrinogen III. Hydroxymethylbilane <=> Uroporphyrinogen III + H2O (R03165, EC 4.2.1.75). Catalysed by uroporphyrinogen III methyltransferase / synthase: cobA (ACLV6H_07920).
Uroporphyrinogen III <=> Precorrin 2. 2 S-Adenosyl-L-methionine + Uroporphyrinogen III <=> 2 S-Adenosyl-L-homocysteine + Precorrin 2 (R03194, EC 2.1.1.107). Catalysed by uroporphyrinogen III methyltransferase / synthase: cobA.
D-Fructose 6-phosphate <=> D-Fructose 1,6-bisphosphate. Diphosphate + D-Fructose 6-phosphate <=> Orthophosphate + D-Fructose 1,6-bisphosphate (R00764, EC 2.7.1.90). Catalysed by ATP-dependent phosphofructokinase / diphosphate-dependent phosphofructokinase: ACLV6H_13180.
D-Ribose 5-phosphate <=> 5-Phospho-alpha-D-ribose 1-diphosphate. ATP + D-Ribose 5-phosphate <=> AMP + 5-Phospho-alpha-D-ribose 1-diphosphate (R01049, EC 2.7.6.1). Catalysed by ribose-phosphate pyrophosphokinase: ACLV6H_16860.
Hydrogen sulfide + O-Acetyl-L-serine <=> Acetate + L-Cysteine. O-Acetyl-L-serine + Hydrogen sulfide <=> L-Cysteine + Acetate (R00897, EC 2.5.1.47). Catalysed by cysteine synthase: cysK (ACLV6H_21355).
L-Serine <=> 5,10-Methylenetetrahydromethanopterin. L-Serine + 5,6,7,8-Tetrahydromethanopterin <=> 5,10-Methylenetetrahydromethanopterin + Glycine + H2O (R09099, EC 2.1.2.1). Catalysed by glycine hydroxymethyltransferase: glyA.
2-Phospho-D-glycerate <=> 3-Phospho-D-glycerate (R01518, EC 5.4.2.12). Catalysed by 2,3-bisphosphoglycerate-independent phosphoglycerate mutase: gpmI (ACLV6H_14460); 2,3-bisphosphoglycerate-independent phosphoglycerate mutase: ACLV6H_23295.
alpha-D-Glucose 6-phosphate <=> beta-D-Fructose 6-phosphate (R02740, EC 5.3.1.9). Catalysed by glucose-6-phosphate isomerase: ACLV6H_14470.
Phenolic phosphate <=> 4-Hydroxybenzoate. Phenolic phosphate + CO2 + H2O <=> 4-Hydroxybenzoate + Orthophosphate (R05603, EC 4.1.1.123). Catalysed by phenyl-phosphate phosphatase/carboxylase subunit delta: ACLV6H_03240.
Ammonia <=> L-Glutamine. ATP + L-Glutamate + Ammonia <=> ADP + Orthophosphate + L-Glutamine (R00253, EC 6.3.1.2). Catalysed by glutamine synthetase: ACLV6H_08100.
Dimethyl sulfide <=> Dimethyl sulfoxide. Dimethyl sulfide + Menaquinone + H2O <=> Dimethyl sulfoxide + Menaquinol (R09501, EC 1.8.5.3). Catalysed by dimethyl sulfoxide reductase iron-sulfur subunit: ACLV6H_00440.
Nitrogen <=> Ammonia. 16 ATP + Nitrogen + 8 Reduced ferredoxin + 8 H+ + 16 H2O <=> 16 Orthophosphate + 16 ADP + 8 Oxidized ferredoxin + 2 Ammonia + Hydrogen (R05185, EC 1.18.6.1). Catalysed by nitrogenase molybdenum-iron protein alpha chain: nifD; nitrogenase iron protein NifH: nifH.
Ethanol <=> Acetaldehyde. Ethanol + NADP+ <=> Acetaldehyde + NADPH + H+ (R00746, EC 1.1.1.2). Catalysed by alcohol/geraniol dehydrogenase (NADP+): ahr (ACLV6H_19910), ahr (ACLV6H_25090).
D-Fructose 1-phosphate <=> Glycerone phosphate. D-Fructose 1-phosphate <=> Glycerone phosphate + D-Glyceraldehyde (R02568, EC 4.1.2.13). Catalysed by fructose-bisphosphate aldolase, class II: fba.
alpha-D-Glucose <=> beta-D-Glucose (R01602, EC 5.1.3.3). Catalysed by aldose 1-epimerase: ACLV6H_09085.
Benzoyl phosphate <=> Benzoate. Benzoyl phosphate + H2O <=> Benzoate + Orthophosphate (R01421, EC 3.6.1.7). Catalysed by acylphosphatase: ACLV6H_25605.
O-Phospho-L-homoserine <=> L-Threonine. O-Phospho-L-homoserine + H2O <=> L-Threonine + Orthophosphate (R01466, EC 4.2.3.1). Catalysed by threonine synthase: thrC (ACLV6H_11520).
L-Homoserine <=> O-Succinyl-L-homoserine. Succinyl-CoA + L-Homoserine <=> CoA + O-Succinyl-L-homoserine (R01777, EC 2.3.1.46). Catalysed by homoserine O-acetyltransferase/O-succinyltransferase: metX (ACLV6H_11100).
L-Rhamnulose <=> L-Rhamnulose 1-phosphate. ATP + L-Rhamnulose <=> ADP + L-Rhamnulose 1-phosphate (R03014, EC 2.7.1.5). Catalysed by rhamnulokinase: ACLV6H_23640.
(S)-Lactaldehyde <=> (S)-Lactate. (S)-Lactaldehyde + NAD+ + H2O <=> (S)-Lactate + NADH + H+ (R01446, EC 1.2.1.22). Catalysed by lactaldehyde dehydrogenase / glycolaldehyde dehydrogenase: aldA.
LL-2,6-Diaminoheptanedioate <=> meso-2,6-Diaminoheptanedioate (R02735, EC 5.1.1.7). Catalysed by diaminopimelate epimerase: dapF (ACLV6H_16975).
D-Allose 6-phosphate <=> D-Allulose 6-phosphate (R09030, EC 5.3.1.6). Catalysed by ribose 5-phosphate isomerase B: rpiB.
Geraniol <=> Geranial. Geraniol + NADP+ <=> Geranial + NADPH + H+ (R03581, EC 1.1.1.183). Catalysed by alcohol/geraniol dehydrogenase (NADP+): ahr.
2-Aminoethylphosphonate <=> Phosphonoacetaldehyde. 2-Aminoethylphosphonate + Pyruvate <=> Phosphonoacetaldehyde + L-Alanine (R04152, EC 2.6.1.37). Catalysed by 2-aminoethylphosphonate-pyruvate transaminase: phnW (ACLV6H_17555).
O-Phospho-L-serine <=> 3-Phosphonooxypyruvate. O-Phospho-L-serine + 2-Oxoglutarate <=> 3-Phosphonooxypyruvate + L-Glutamate (R04173, EC 2.6.1.52). Catalysed by phosphoserine aminotransferase: serC (ACLV6H_11380).
2,3,4,5-Tetrahydrodipicolinate <=> (2S,4S)-4-Hydroxy-2,3,4,5-tetrahydrodipicolinate. 2,3,4,5-Tetrahydrodipicolinate + NAD+ + H2O <=> (2S,4S)-4-Hydroxy-2,3,4,5-tetrahydrodipicolinate + NADH + H+ (R04198, EC 1.17.1.8). Catalysed by 4-hydroxy-tetrahydrodipicolinate reductase: dapB (ACLV6H_11135).
2,3,4,5-Tetrahydrodipicolinate <=> (2S,4S)-4-Hydroxy-2,3,4,5-tetrahydrodipicolinate. 2,3,4,5-Tetrahydrodipicolinate + NADP+ + H2O <=> (2S,4S)-4-Hydroxy-2,3,4,5-tetrahydrodipicolinate + NADPH + H+ (R04199, EC 1.17.1.8). Catalysed by 4-hydroxy-tetrahydrodipicolinate reductase: dapB.
N-Succinyl-LL-2,6-diaminoheptanedioate <=> N-Succinyl-2-L-amino-6-oxoheptanedioate. N-Succinyl-LL-2,6-diaminoheptanedioate + 2-Oxoglutarate <=> N-Succinyl-2-L-amino-6-oxoheptanedioate + L-Glutamate (R04475, EC 2.6.1.17). Catalysed by acetylornithine/N-succinyldiaminopimelate aminotransferase: ACLV6H_24755.
Trinitrotoluene <=> 4-Hydroxylamino-2,6-dinitrotoluene. Trinitrotoluene + 2 NADPH + 2 H+ <=> 4-Hydroxylamino-2,6-dinitrotoluene + 2 NADP+ + H2O (R08014, EC 1.-.-.-). Catalysed by nitroreductase / dihydropteridine reductase: nfsB (ACLV6H_26970).
Trinitrotoluene <=> 4-Hydroxylamino-2,6-dinitrotoluene. Trinitrotoluene + 2 NADH + 2 H+ <=> 4-Hydroxylamino-2,6-dinitrotoluene + 2 NAD+ + H2O (R08017, EC 1.-.-.-). Catalysed by nitroreductase / dihydropteridine reductase: nfsB.
Trinitrotoluene <=> 2-Hydroxylamino-4,6-dinitrotoluene. Trinitrotoluene + 2 NADH + 2 H+ <=> 2-Hydroxylamino-4,6-dinitrotoluene + 2 NAD+ + H2O (R08042, EC 1.-.-.-). Catalysed by nitroreductase / dihydropteridine reductase: nfsB.
Nerol <=> cis-Citral. Nerol + NADP+ <=> cis-Citral + NADPH + H+ (R08083, EC 1.1.1.183). Catalysed by alcohol/geraniol dehydrogenase (NADP+): ahr.

Modules complete in this genome:
Formaldehyde assimilation, ribulose monophosphate pathway (M00345)
Pentose phosphate pathway, oxidative phase, glucose-6P => ribulose-5P (M00006)
Pentose phosphate pathway, non-oxidative phase, fructose-6P => ribose-5P (M00007)
Assimilatory sulfate reduction, sulfate => H2S (M00176)
Phosphate acetyltransferase-acetate kinase pathway, acetyl-CoA => acetate (M00579)
